Cofactor and Prosthetic Group Biosynthesis in an organism or community that the file does not name
Subsystem of bin15_SPAdes_re-assembly_contigs.fa_assembly.RAST.mdl (vicru93/Community-scale-metabolic-modelling-in-AD), a genome-scale metabolic model of an organism or community that the file does not name. It holds 7 reactions and 4 genes.
The model file names no subsystems; reactions are grouped by the subsystem or pathway that their identifiers have in BiGG, VMH, KEGG or MetaCyc, so a group may be only a fragment of its pathway.

1. 1-Deoxy-D-xylulose kinase (rxn08380_c0), EC 2.7.1.-
   ATP + 1-Deoxy-D-xylulose => ADP + H+ + 1-deoxy-D-xylulose5-phosphate  (cytosol)
   Genes: bin15_SPAdes_re-assembly_contigs.fa_assembly.RAST.CDS.1581 and bin15_SPAdes_re-assembly_contigs.fa_assembly.RAST.CDS.1581_mRNA and bin15_SPAdes_re-assembly_contigs.fa_assembly.RAST.CDS.449_mRNA and bin15_SPAdes_re-assembly_contigs.fa_assembly.RAST.CDS.449

2. 2-octaprenyl-6-methoxyphenol hydroxylase (anaerobic) (rxn09043_c0)
   2-Octaprenyl-6-methoxyphenol + 3 H2O + 2 ATP + NAD => 2-Octaprenyl-6-methoxy-1,4-benzoquinol + NADH + 2 ADP + 2 Phosphate + 3 H+  (cytosol)

3. 2C-methyl-D-erythritol 2,4 cyclodiphosphate dehydratase (rxn05293_c0)
   NADH + H+ + 2-C-methyl-D-erythritol2-4-cyclodiphosphate => H2O + NAD + 1-Hydroxy-2-methyl-2-butenyl 4-diphosphate  (cytosol)

4. protoporphyrinogen oxidase (anaerobic) (rxn09180_c0), EC 1.3.3.4
   ProtoporphyrinogenIX + 3 Fumarate => Protoporphyrin + 3 Succinate  (cytosol)

5. S-adenosylmethione:2-demethylmenaquinone methyltransferase (rxn10094_c0)
   S-Adenosyl-L-methionine + 2-Demethylmenaquinone 8 => S-Adenosyl-homocysteine + H+ + Menaquinone 8  (cytosol)

6. 2-Octaprenyl-3-methyl-6-methoxy-1,4-benzoquinol hydroxylase (anaerobic) (rxn09041_c0)
   2-Octaprenyl3-methyl-6-methoxy- 1,4-benzoquinol + 3 H2O + 2 ATP + NAD => NADH + 2 ADP + 2 Phosphate + 3 H+ + 2-Octaprenyl-3-methyl-5-hydroxy-6-methoxy-1,4-benzoquinol  (cytosol)

7. 2-Octaprenylphenol hydroxylase (anaerobic) (rxn09045_c0)
   2-Octaprenylphenol + 3 H2O + 2 ATP + NAD => 2-Octaprenyl-6-hydroxyphenol + NADH + 2 ADP + 2 Phosphate + 3 H+  (cytosol)